Riboflavin metabolism in Gardnerella vaginalis
Subsystem of 2702.492 (emmamglass/bacterialvaginosis_interactions), a genome-scale metabolic model of Gardnerella vaginalis. It holds 4 reactions and 3 genes.
The model file names no subsystems; reactions are grouped by the subsystem or pathway that their identifiers have in BiGG, VMH, KEGG or MetaCyc, so a group may be only a fragment of its pathway.
The model names genes by KEGG entries, such as gva:HMPREF0424_0288. These are probably homologs, not this organism's own genes.

reaction | equation | compartment | EC | gene rule | PMID
rxn32424_c: ATP:riboflavin 5'-phosphotransferase | Riboflavin + ATP <=> FMN + ADP | cytosol | 2.7.1.26 | gva:HMPREF0424_0288 or sbr:SY1_23010 | -
rxn33129_c: ATP:FMN adenylyltransferase | ATP + FMN => FAD + PPi | cytosol | 2.7.7.2 | gva:HMPREF0424_0288 or sbr:SY1_23010 | -
rxn31834_c: 5-amino-6-(5-phosphoribitylamino)uracil phosphatase | 5-Amino-6--5-phosphoribitylaminouracil + H2O => 4--1-D-Ribitylamino-5-aminouracil + Phosphate | cytosol | 3.1.3.-, 3.1.3.104 | lbw:C3V36_08805 | -
rxn00121_c: FAD nucleotidohydrolase | FAD + H2O => FMN + AMP + 2 H+ | cytosol | 3.6.1.18, 3.6.1.9 | - | -